Purine metabolism in Streptomyces cattleya (strain ATCC 35852 / DSM 46488 / JCM 4925 / NBRC 14057 / NRRL 8057)
Subsystem of Path2Models BMID000000142284, a genome-scale metabolic model of Streptomyces cattleya (strain ATCC 35852 / DSM 46488 / JCM 4925 / NBRC 14057 / NRRL 8057). It holds 92 reactions and 145 genes.
The model assigns no subsystems; reactions are grouped by the KEGG pathway of their KEGG reaction, so a group may be only a fragment of its pathway. Arrows are two-way because the pipeline did not curate directions.

- pyruvate + ATP ⇌ H(+) + ADP + phosphoenolpyruvate in the intracellular. ATP:pyruvate 2-O-phosphotransferase (EC 2.7.1.40), encoded by SCATT_11370 or SCATT_42310 or SCATT_17280 or MetaCyc_GJCM_1134_MONOMER or MetaCyc_GJCM_4280_MONOMER.
- H(+) + pyruvate + GTP ⇌ H(+) + GDP(2-) + phosphoenolpyruvate in the intracellular. GTP:pyruvate 2-O-phosphotransferase (EC 2.7.1.40), encoded by SCATT_11370 or SCATT_42310 or SCATT_17280.
- thioredoxin + GDP(2-) ⇌ thioredoxin disulfide + H2O + dGDP in the intracellular. 2'-Deoxyguanosine 5'-diphosphate:oxidized-thioredoxin 2'-oxidoreductase (EC 1.17.4.1), encoded by SCATT_40760 or SCATT_40770 or SCATT_45690 or MetaCyc_GJCM_4121_MONOMER or MetaCyc_GJCM_4122_MONOMER.
- dGDP + ADP ⇌ ATP + dGMP(2-) in the intracellular. ATP:dGMP phosphotransferase (EC 2.7.4.12, 2.7.4.8), encoded by SCATT_53430.
- H2O + dGTP(3-) ⇌ H(+) + diphosphate(3-) + dGMP(2-) in the intracellular. 2'-Deoxyguanosine 5'-triphosphate diphosphohydrolase (EC 3.5.4.25, 3.6.1.-, 3.6.1.19, 3.6.1.23, 3.6.1.55, 3.6.1.56), encoded by SCATT_19260 or SCATT_21040 or SCATT_p05960.
- H2O + L-glutamine zwitterion + 5-phosphoribosyl diphosphate ⇌ diphosphate(3-) + 5-phosphonato-D-ribosylaminium(1-) + L-glutamate in the intracellular. 5-phosphoribosylamine:diphosphate phospho-alpha-D-ribosyltransferase (glutamate-amidating) (EC 2.4.2.14), encoded by SCATT_33430 or MetaCyc_GJCM_3376_MONOMER.
- H2O + 5'-xanthylate(2-) + ATP + L-glutamine zwitterion ⇌ 2 H(+) + diphosphate(3-) + GMP(3-) + AMP + L-glutamate in the intracellular. Xanthosine-5'-phosphate:L-glutamine amido-ligase (AMP-forming) (EC 6.3.4.1, 6.3.5.2), encoded by SCATT_36680 or MetaCyc_GJCM_3711_MONOMER.
- H2O + ATP + L-glutamine zwitterion + N(2)-formyl-N(1)-(5-phospho-D-ribosyl)glycinamide(2-) ⇌ H(+) + 2-(Formamido)-N1-(5-prime-phosphoribosyl)acetamidine + ADP + L-glutamate + phosphate in the intracellular. 5'-Phosphoribosylformylglycinamide:L-glutamine amido-ligase (ADP-forming) (EC 6.3.5.3), encoded by SCATT_33390 or SCATT_33400 or SCATT_33410 or MetaCyc_GJCM_3373_MONOMER or MetaCyc_GJCM_3374_MONOMER.
- H(+) + ATP + 2-(Formamido)-N1-(5-prime-phosphoribosyl)acetamidine ⇌ H(+) + 5-amino-1-(5-phosphonato-D-ribosyl)imidazol-3-ium + ADP + phosphate in the intracellular. 2-(Formamido)-N1-(5-phosphoribosyl)acetamidine cyclo-ligase (ADP-forming) (EC 6.3.3.1), encoded by SCATT_33440 or MetaCyc_GJCM_3377_MONOMER.
- 2 H(+) + 5-carboxylatoamino-1-(5-O-phosphonato-D-ribosyl)imidazole(3-) + ADP + phosphate ⇌ ATP + 5-amino-1-(5-phosphonato-D-ribosyl)imidazol-3-ium + bicarbonate in the intracellular. 5-amino-1-(5-phospho-D-ribosyl)imidazole:carbon-dioxide ligase (ADP-forming) (EC 6.3.4.18), encoded by SCATT_20520.
- 2 H(+) + 5-amino-1-(5-phosphonato-D-ribosyl)imidazole-4-carboxylate ⇌ CO(2) + 5-amino-1-(5-phosphonato-D-ribosyl)imidazol-3-ium in the intracellular. 1-(5-phospho-D-ribosyl)-5-amino-4-imidazolecarboxylate carboxy-lyase (EC 4.1.1.21), encoded by MetaCyc_GJCM_2077_MONOMER or MetaCyc_GJCM_2078_MONOMER.
- 2 H(+) + urea + H2O ⇌ CO(2) + 2 NH4(+) in the intracellular. Urea amidohydrolase (EC 3.5.1.5), encoded by SCATT_03510 or SCATT_03520 or SCATT_03530 or SCATT_43450 or SCATT_43460 or MetaCyc_GJCM_339_MONOMER or MetaCyc_GJCM_340_MONOMER or MetaCyc_GJCM_341_MONOMER or MetaCyc_GJCM_4395_MONOMER or MetaCyc_GJCM_4396_MONOMER.
- H(+) + 5-hydroxy-2-oxo-4-ureido-2,5-dihydro-1H-imidazole-5-carboxylate ⇌ CO(2) + Allantoin in the intracellular. 2-oxo-4-hydroxy-4-carboxy-5-ureidoimidazoline decarboxylase (EC 4.1.1.-, 4.1.1.n1), encoded by SCATT_47710 or MetaCyc_GJCM_4815_MONOMER.
- H2O + Allantoin ⇌ H(+) + allantoate in the intracellular. Allantoin amidohydrolase (EC 3.5.2.5), encoded by SCATT_47810 or MetaCyc_GJCM_4825_MONOMER.
- H2O + allantoate ⇌ urea + (-)-ureidoglycolate in the intracellular. Allantoate amidinohydrolase (EC 3.5.3.4), encoded by SCATT_47820 or MetaCyc_GJCM_4826_MONOMER.
- urea + glyoxylate ⇌ (-)-ureidoglycolate in the intracellular. (S)-ureidoglycolate urea-lyase (glyoxylate-forming) (EC 4.3.2.3), encoded by MetaCyc_GJCM_1928_MONOMER.
- H(+) + H2O + 2'-deoxyadenosine ⇌ NH4(+) + 2'-deoxyinosine in the intracellular. Deoxyadenosine aminohydrolase (EC 3.5.4.17, 3.5.4.4), encoded by SCATT_15930 or SCATT_35460 or SCATT_37800 or SCATT_44580 or MetaCyc_GJCM_7332_MONOMER or MetaCyc_GJCM_175_MONOMER or MetaCyc_GJCM_1592_MONOMER or MetaCyc_GJCM_3588_MONOMER or MetaCyc_GJCM_3826_MONOMER or MetaCyc_GJCM_4505_MONOMER.
- hypoxanthine + 2-deoxy-alpha-D-ribose 1-phosphate(2-) ⇌ phosphate + 2'-deoxyinosine in the intracellular. Deoxyinosine:orthophosphate ribosyltransferase (EC 2.4.2.1, 2.4.2.4), encoded by SCATT_37960 or MetaCyc_GJCM_3840_MONOMER.
- H(+) + H2O + adenosine ⇌ NH4(+) + inosine in the intracellular. Adenosine aminohydrolase (EC 3.5.4.4), encoded by SCATT_15930 or SCATT_35460 or SCATT_37800 or SCATT_44580 or MetaCyc_GJCM_7332_MONOMER or MetaCyc_GJCM_175_MONOMER or MetaCyc_GJCM_1592_MONOMER or MetaCyc_GJCM_3588_MONOMER or MetaCyc_GJCM_3826_MONOMER or MetaCyc_GJCM_4505_MONOMER.
- hypoxanthine + alpha-D-ribose 1-phosphate(2-) ⇌ inosine + phosphate in the intracellular. inosine:phosphate alpha-D-ribosyltransferase (EC 2.4.2.1, 2.4.2.15, 2.4.2.44), encoded by SCATT_37960 or MetaCyc_GJCM_3840_MONOMER.
- inosine + phosphate ⇌ IMP(2-) + H2O in the intracellular. Inosine 5'-monophosphate phosphohydrolase (EC 3.1.3.1, 3.1.3.31, 3.1.3.5), no gene assigned.
- H(+) + IMP(2-) + L-aspartate(1-) + GTP ⇌ 2 H(+) + GDP(2-) + N(6)-(1,2-dicarboxylatoethyl)-AMP(4-) + phosphate in the intracellular. IMP:L-aspartate ligase (GDP-forming) (EC 6.3.4.4), encoded by SCATT_33240 or MetaCyc_GJCM_3355_MONOMER.
- AMP + fumarate(2-) ⇌ N(6)-(1,2-dicarboxylatoethyl)-AMP(4-) in the intracellular. N6-(1,2-dicarboxyethyl)AMP AMP-lyase (fumarate-forming) (EC 4.3.2.2), encoded by SCATT_03710 or MetaCyc_GJCM_359_MONOMER.
- H(+) + GMP(3-) + ATP ⇌ GDP(2-) + ADP in the intracellular. ATP:GMP phosphotransferase (EC 2.7.4.8), encoded by SCATT_53430 or MetaCyc_GJCM_5392_MONOMER or MetaCyc_GJCM_5393_MONOMER.
- A 3'-phosphopolynucleotide + phosphate ⇌ GDP(2-) + A 3'-phosphopolynucleotide in the intracellular. polyribonucleotide:phosphate guanylyltransferase (EC 2.7.7.8), encoded by SCATT_45040.
- A 3'-phosphopolynucleotide + phosphate ⇌ A 3'-phosphopolynucleotide + ADP in the intracellular. polyribonucleotide:phosphate adenylyltransferase (EC 2.7.7.8), encoded by SCATT_45040.
- ATP + A 3'-phosphopolynucleotide ⇌ diphosphate(3-) + A 3'-phosphopolynucleotide in the intracellular. ATP:polynucleotide adenylyltransferase (EC 2.7.7.19, 2.7.7.48, 2.7.7.6), encoded by SCATT_35560 or SCATT_35570 or SCATT_36120 or SCATT_53440.
- A 3'-phosphopolynucleotide + GTP ⇌ diphosphate(3-) + A 3'-phosphopolynucleotide in the intracellular. GTP:RNA guanylyltransferase (DNA-directed) (EC 2.7.7.48, 2.7.7.6), encoded by SCATT_35560 or SCATT_35570 or SCATT_36120 or SCATT_53440.
- ATP ⇌ diphosphate(3-) + 3',5'-cyclic AMP(1-) in the intracellular. ATP diphosphate-lyase (cyclizing; 3',5'-cyclic-AMP-forming) (EC 4.6.1.1), encoded by SCATT_21510 or MetaCyc_GJCM_3855_MONOMER.
- diphosphate(3-) + DNA ⇌ dATP + DNA in the intracellular. Deoxyadenosine 5'-triphosphate:DNA deoxynucleotidyltransferase (DNA-directed) (EC 2.7.7.7), encoded by SCATT_10200 or SCATT_11320 or SCATT_11820 or SCATT_16130 or SCATT_28440 or SCATT_29390 or SCATT_31090 or SCATT_34090 or SCATT_47120 or SCATT_50700.
- ATP + dADP ⇌ dATP + ADP in the intracellular. ATP:dADP phosphotransferase (EC 2.7.4.6), encoded by SCATT_17280 or SCATT_11370 or SCATT_42310 or MetaCyc_GJCM_1739_MONOMER.
- pyruvate + dATP ⇌ H(+) + dADP + phosphoenolpyruvate in the intracellular. dATP:pyruvate 2-O-phosphotransferase (EC 2.7.1.40), encoded by SCATT_11370 or SCATT_42310 or SCATT_17280.
- thioredoxin + ADP ⇌ thioredoxin disulfide + H2O + dADP in the intracellular. 2'-Deoxyadenosine 5'-diphosphate:oxidized-thioredoxin 2'-oxidoreductase (EC 1.17.4.1), encoded by SCATT_40760 or SCATT_40770 or SCATT_45690.
- dADP + ADP ⇌ ATP + dAMP in the intracellular. ATP:dAMP phosphotransferase (EC 2.7.4.11, 2.7.4.3), encoded by SCATT_36050.
- pyruvate + dGTP(3-) ⇌ H(+) + dGDP + phosphoenolpyruvate in the intracellular. dGTP:pyruvate 2-O-phosphotransferase (EC 2.7.1.40), encoded by SCATT_11370 or SCATT_42310 or SCATT_17280.
- H(+) + ATP + dGDP ⇌ dGTP(3-) + ADP in the intracellular. ATP:dGDP phosphotransferase (EC 2.7.4.6), encoded by SCATT_17280 or SCATT_11370 or SCATT_42310 or MetaCyc_GJCM_1739_MONOMER.
- diphosphate(3-) + DNA ⇌ dGTP(3-) + DNA in the intracellular. Deoxyguanosine 5'-triphosphate:DNA deoxynucleotidyltransferase (DNA-directed) (EC 2.7.7.7), encoded by SCATT_10200 or SCATT_11320 or SCATT_11820 or SCATT_16130 or SCATT_28440 or SCATT_29390 or SCATT_31090 or SCATT_34090 or SCATT_47120 or SCATT_50700.
- H2O + dGTP(3-) ⇌ H(+) + triphosphate(4-) + 2'-deoxyguanosine in the intracellular. dGTP triphosphohydrolase (EC 3.1.5.1), encoded by SCATT_15380.
- guanine + 2-deoxy-alpha-D-ribose 1-phosphate(2-) ⇌ 2'-deoxyguanosine + phosphate in the intracellular. Deoxyguanosine:orthophosphate ribosyltransferase (EC 2.4.2.1, 2.4.2.4), encoded by SCATT_37960 or MetaCyc_GJCM_3840_MONOMER.
- adenine + 5-phosphoribosyl diphosphate ⇌ diphosphate(3-) + AMP in the intracellular. AMP:diphosphate phospho-D-ribosyltransferase (EC 2.4.2.7, 2.4.2.8), encoded by SCATT_53060 or MetaCyc_GJCM_5357_MONOMER.
- 2 H(+) + diphosphate(3-) + GMP(3-) + AMP ⇌ NH4(+) + 5'-xanthylate(2-) + ATP in the intracellular. Xanthosine-5'-phosphate:ammonia ligase (AMP-forming) (EC 6.3.4.1, 6.3.5.2), encoded by SCATT_36680 or MetaCyc_GJCM_3711_MONOMER.
- H(+) + NADH(2-) + 5'-xanthylate(2-) ⇌ IMP(2-) + H2O + NAD(+) in the intracellular. IMP:NAD+ oxidoreductase (EC 1.1.1.205), encoded by SCATT_36520 or SCATT_36530 or SCATT_53580 or MetaCyc_GJCM_3692_MONOMER.
- hypoxanthine + 5-phosphoribosyl diphosphate ⇌ diphosphate(3-) + IMP(2-) in the intracellular. IMP:diphosphate phospho-D-ribosyltransferase (EC 2.4.2.8), encoded by SCATT_26360 or MetaCyc_GJCM_2665_MONOMER.
- H2O + ITP(3-) ⇌ H(+) + diphosphate(3-) + IMP(2-) in the intracellular. Inosine 5'-triphosphate pyrophosphohydrolase (EC 3.6.1.-, 3.6.1.19, 3.6.1.8), encoded by SCATT_19260 or SCATT_21040 or SCATT_p05960.
- IMP(2-) + H2O ⇌ 5-formamido-1-(5-phospho-D-ribosyl)imidazole-4-carboxamide(2-) in the intracellular. IMP 1,2-hydrolase (decyclizing) (EC 2.1.2.3, 3.5.4.10), encoded by SCATT_36970 or MetaCyc_GJCM_3741_MONOMER.
- 10-formyltetrahydrofolate(2-) + 5-amino-1-(5-phospho-D-ribosyl)imidazole-4-carboxamide(2-) ⇌ 5-formamido-1-(5-phospho-D-ribosyl)imidazole-4-carboxamide(2-) + (6S)-5,6,7,8-tetrahydrofolate in the intracellular. 10-Formyltetrahydrofolate:5'-phosphoribosyl-5-amino-4-imidazolecarboxamide formyltransferase (EC 2.1.2.3), encoded by SCATT_36970 or SCATT_36960 or MetaCyc_GJCM_3741_MONOMER.
- ATP + 5-amino-1-(5-phospho-D-ribosyl)imidazole-4-carboxamide(2-) + formate ⇌ 5-formamido-1-(5-phospho-D-ribosyl)imidazole-4-carboxamide(2-) + ADP + phosphate in the intracellular. 5-formaminoimidazole-4-carboxamide-1-beta-D-ribofuranosyl 5'-monophosphate synthetase (EC 6.3.4.-), encoded by SCATT_36970.
- H(+) + N(2)-formyl-N(1)-(5-phospho-D-ribosyl)glycinamide(2-) + (6S)-5,6,7,8-tetrahydrofolate ⇌ 10-formyltetrahydrofolate(2-) + N(1)-(5-phospho-D-ribosyl)glycinamide(1-) in the intracellular. 10-Formyltetrahydrofolate:5'-phosphoribosylglycinamide formyltransferase (EC 2.1.2.2), encoded by SCATT_36960 or SCATT_36970.
- H(+) + N(1)-(5-phospho-D-ribosyl)glycinamide(1-) + ADP + phosphate ⇌ glycine + ATP + 5-phosphonato-D-ribosylaminium(1-) in the intracellular. 5-Phospho-D-ribosylamine:glycine ligase (ADP-forming) (EC 6.3.4.13), encoded by SCATT_33300 or MetaCyc_GJCM_3362_MONOMER or MetaCyc_GJCM_3364_MONOMER.
- hypoxanthine + D-ribose 5-phosphate ⇌ IMP(2-) + H2O in the intracellular. 5'-Inosinate phosphoribohydrolase (EC 3.2.2.12), encoded by SCATT_26360.
- 9H-xanthine + 5-phosphoribosyl diphosphate ⇌ diphosphate(3-) + 5'-xanthylate(2-) in the intracellular. XMP:pyrophosphate phosphoribosyltransferase (EC 2.4.2.22, 2.4.2.8), encoded by SCATT_26360.
- guanine + 5-phosphoribosyl diphosphate ⇌ diphosphate(3-) + GMP(3-) in the intracellular. GMP:diphosphate 5-phospho-alpha-D-ribosyltransferase (EC 2.4.2.22, 2.4.2.7, 2.4.2.8), encoded by SCATT_26360 or SCATT_53060 or MetaCyc_GJCM_2665_MONOMER.
- H2O + GTP ⇌ H(+) + diphosphate(3-) + GMP(3-) in the intracellular. GTP diphosphohydrolase (diphosphate-forming) (EC 3.5.4.25, 3.6.1.19, 3.6.1.55, 3.6.1.8, 3.6.1.9), encoded by SCATT_19260 or SCATT_21040 or SCATT_p05960.
- guanosine + phosphate ⇌ GMP(3-) + H2O in the intracellular. Guanosine 5'-monophosphate phosphohydrolase (EC 3.1.3.1, 3.1.3.2, 3.1.3.25, 3.1.3.31, 3.1.3.5, 3.1.3.6, 3.6.1.11), no gene assigned.
- H(+) + ATP + sulfate ⇌ diphosphate(3-) + adenosine 5'-phosphosulfate in the intracellular. ATP:sulfate adenylyltransferase (EC 2.7.7.4), encoded by SCATT_47200 or MetaCyc_GJCM_4763_MONOMER or MetaCyc_GJCM_4764_MONOMER.
- H(+) + 3'-phosphoadenosine-5'-phosphosulfate + ADP ⇌ adenosine 5'-phosphosulfate + ATP in the intracellular. ATP:adenylylsulfate 3'-phosphotransferase (EC 2.7.1.25), encoded by SCATT_47210 or MetaCyc_GJCM_4765_MONOMER.
- H(+) + diphosphate(3-) + 5'-xanthylate(2-) ⇌ XTP(3-) + H2O in the intracellular. XTP pyrophosphohydrolase (EC 3.6.1.-, 3.6.1.19), encoded by SCATT_19260 or SCATT_21040 or SCATT_p05960 or MetaCyc_GJCM_1947_MONOMER.
- dITP + H2O ⇌ H(+) + diphosphate(3-) + dIMP in the intracellular. 2'-Deoxyinosine-5'-triphosphate pyrophosphohydrolase (EC 3.6.1.-, 3.6.1.19), encoded by SCATT_19260 or SCATT_21040 or SCATT_p05960.
- diphosphate(3-) + 3',5'-cyclic GMP(1-) ⇌ GTP in the intracellular. GTP diphosphate-lyase (cyclizing; 3',5'-cyclic-GMP-forming) (EC 4.6.1.1, 4.6.1.2), encoded by SCATT_21510.
- 5-phosphoribosyl diphosphate + 5-amino-4-imidazolecarboxyamide ⇌ diphosphate(3-) + 5-amino-1-(5-phospho-D-ribosyl)imidazole-4-carboxamide(2-) in the intracellular. 1-(5'-Phosphoribosyl)-5-amino-4-imidazolecarboxamide:pyrophosphate phosphoribosyltransferase (EC 2.4.2.7), encoded by SCATT_53060.
- (2S)-2-[5-amino-1-(5-O-phosphonato-beta-D-ribosyl)imidazole-4-carboxamido]succinate ⇌ 5-amino-1-(5-phospho-D-ribosyl)imidazole-4-carboxamide(2-) + fumarate(2-) in the intracellular. 1-(5'-Phosphoribosyl)-5-amino-4-(N-succinocarboxamide)-imidazole AMP-lyase (EC 4.3.2.2), encoded by SCATT_03710 or MetaCyc_GJCM_359_MONOMER.
- H(+) + guanosine 3',5'-bis(diphosphate) + H2O ⇌ diphosphate(3-) + GDP(2-) in the intracellular. guanosine-3',5'-bis(diphosphate) 3'-diphosphohydrolase (EC 3.1.7.2), encoded by MetaCyc_GJCM_4604_MONOMER.
- H(+) + GTP + ADP ⇌ ATP + GDP(2-) in the intracellular. ATP:GDP phosphotransferase (EC 2.7.4.6, 2.7.4.8), encoded by SCATT_17280 or SCATT_11370 or SCATT_42310 or MetaCyc_GJCM_1739_MONOMER.
- H(+) + H2O + GTP ⇌ H(+) + GDP(2-) + phosphate in the intracellular. GTP phosphohydrolase (EC 3.6.1.15, 3.6.1.3, 3.6.1.5, 3.6.5.-, 3.6.5.1, 3.6.5.2, 3.6.5.3, 3.6.5.4, 3.6.5.5, 3.6.5.6, 3.6.5.n1), encoded by MetaCyc_GJCM_1338_MONOMER or MetaCyc_GJCM_1502_MONOMER.
- H2O + 5'-xanthylate(2-) ⇌ xanthosine + phosphate in the intracellular. Xanthosine 5'-phosphate phosphohydrolase (EC 3.1.3.5), no gene assigned.
- 9H-xanthine + alpha-D-ribose 1-phosphate(2-) ⇌ xanthosine + phosphate in the intracellular. Xanthosine:orthophosphate ribosyltransferase (EC 2.4.2.-, 2.4.2.1), encoded by SCATT_37960 or MetaCyc_GJCM_3840_MONOMER.
- H2O + hypoxanthine + NAD(+) ⇌ H(+) + NADH(2-) + 9H-xanthine in the intracellular. hypoxanthine:NAD+ oxidoreductase (EC 1.1.1.204, 1.17.1.4), encoded by SCATT_55360 or SCATT_55370 or SCATT_55390 or SCATT_p13410 or SCATT_p13420 or SCATT_p13430 or MetaCyc_GJCM_6271_MONOMER or MetaCyc_GJCM_4798_MONOMER.
- H(+) + NADH(2-) + 7,9-dihydro-1H-purine-2,6,8(3H)-trione ⇌ 9H-xanthine + H2O + NAD(+) in the intracellular. xanthine:NAD+ oxidoreductase (EC 1.1.1.204, 1.17.1.4), encoded by SCATT_55360 or SCATT_55370 or SCATT_55390 or SCATT_p13410 or SCATT_p13420 or SCATT_p13430.
- H(+) + NADH(2-) + dioxygen + 7,9-dihydro-1H-purine-2,6,8(3H)-trione ⇌ 5-hydroxyisouric acid + H2O + NAD(+) in the intracellular. urate,NADH:oxygen oxidoreductase (5-hydroxyisourate forming) (EC 1.14.13.113), encoded by SCATT_47730.
- H2O + dioxygen + 7,9-dihydro-1H-purine-2,6,8(3H)-trione ⇌ 5-hydroxyisouric acid + hydrogen peroxide in the intracellular. Urate:oxygen oxidoreductase (EC 1.7.3.3), encoded by SCATT_47730.
- H(+) + 5-hydroxy-2-oxo-4-ureido-2,5-dihydro-1H-imidazole-5-carboxylate ⇌ 5-hydroxyisouric acid + H2O in the intracellular. 5-hydroxyisourate amidohydrolase (EC 3.5.2.17), encoded by SCATT_47720 or MetaCyc_GJCM_4816_MONOMER.
- H2O + hypoxanthine + dioxygen ⇌ 9H-xanthine + hydrogen peroxide in the intracellular. Hypoxanthine:oxygen oxidoreductase (EC 1.17.1.4, 1.17.3.2, 1.2.3.11), encoded by SCATT_55360 or SCATT_55370 or SCATT_55390 or SCATT_p13410 or SCATT_p13420 or SCATT_p13430.
- hydrogen peroxide + 7,9-dihydro-1H-purine-2,6,8(3H)-trione ⇌ 9H-xanthine + H2O + dioxygen in the intracellular. Xanthine:oxygen oxidoreductase (EC 1.17.3.2), encoded by SCATT_55360 or SCATT_55370 or SCATT_55390 or SCATT_p13410 or SCATT_p13420 or SCATT_p13430.
- H(+) + AMP + 5-phosphoribosyl diphosphate ⇌ ATP + D-ribose 5-phosphate in the intracellular. ATP:D-ribose-5-phosphate diphosphotransferase (EC 2.7.6.1), encoded by SCATT_21160 or MetaCyc_GJCM_2142_MONOMER.
- H2O + ADP-D-ribose ⇌ 2 H(+) + AMP + D-ribose 5-phosphate in the intracellular. ADP-ribose ribophosphohydrolase (EC 3.6.1.-, 3.6.1.13, 3.6.1.21, 3.6.1.53), encoded by SCATT_09710 or SCATT_22020 or SCATT_p10130 or MetaCyc_GJCM_6595_MONOMER or MetaCyc_GJCM_969_MONOMER or MetaCyc_GJCM_2233_MONOMER.
- H(+) + (2S)-2-[5-amino-1-(5-O-phosphonato-beta-D-ribosyl)imidazole-4-carboxamido]succinate + ADP + phosphate ⇌ ATP + L-aspartate(1-) + 5-amino-1-(5-phosphonato-D-ribosyl)imidazole-4-carboxylate in the intracellular. 1-(5-Phosphoribosyl)-5-amino-4-carboxyimidazole:L-aspartate ligase (ADP-forming) (EC 6.3.2.6), encoded by SCATT_33340 or MetaCyc_GJCM_3365_MONOMER.
- 5-amino-1-(5-phosphonato-D-ribosyl)imidazole-4-carboxylate ⇌ 5-carboxylatoamino-1-(5-O-phosphonato-D-ribosyl)imidazole(3-) in the intracellular. 5-carboxyamino-1-(5-phospho-D-ribosyl)imidazole carboxymutase (EC 5.4.99.18), encoded by SCATT_20500.
- ATP + ADP ⇌ ATP + ADP in the intracellular. ATP:ADP phosphatransferase (EC 2.4.2.12, 2.7.4.6, 3.6.4.10), encoded by SCATT_17280 or SCATT_11370 or SCATT_42310.
- AMP + ATP ⇌ 2 ADP in the intracellular. ATP:AMP phosphotransferase (EC 2.7.4.3), encoded by SCATT_36050 or MetaCyc_GJCM_3645_MONOMER.
- H(+) + AMP + ADP ⇌ adenosine + ATP in the intracellular. ATP:adenosine 5'-phosphotransferase (EC 2.7.1.20, 2.7.1.74), encoded by SCATT_12830 or MetaCyc_GJCM_1279_MONOMER.
- adenosine + phosphate ⇌ adenine + alpha-D-ribose 1-phosphate(2-) in the intracellular. Adenosine:phosphate alpha-D-ribosyltransferase (EC 2.4.2.1, 2.4.2.28), encoded by SCATT_37960 or MetaCyc_GJCM_3840_MONOMER.
- adenine + 2-deoxy-alpha-D-ribose 1-phosphate(2-) ⇌ 2'-deoxyadenosine + phosphate in the intracellular. Deoxyadenosine:orthophosphate ribosyltransferase (EC 2.4.2.1, 2.4.2.4), encoded by SCATT_37960 or MetaCyc_GJCM_3840_MONOMER.
- H2O + adenosine ⇌ adenine + beta-D-ribose in the intracellular. Adenosine ribohydrolase (EC 3.2.2.1, 3.2.2.7, 3.2.2.8), encoded by SCATT_37960.
- guanine + alpha-D-ribose 1-phosphate(2-) ⇌ guanosine + phosphate in the intracellular. guanosine:phosphate alpha-D-ribosyltransferase (EC 2.4.2.1, 2.4.2.15), encoded by SCATT_37960.
- adenosine + phosphate ⇌ AMP + H2O in the intracellular. Adenosine 5'-monophosphate phosphohydrolase (EC 3.1.3.1, 3.1.3.2, 3.1.3.31, 3.1.3.5, 3.1.3.6, 3.6.1.11, 3.6.1.5, 3.6.1.9), encoded by SCATT_12830.
- H(+) + ATP + IDP ⇌ ITP(3-) + ADP in the intracellular. ATP:IDP phosphotransferase (EC 2.7.4.6), encoded by SCATT_17280.
- 2 H(+) + guanosine 3',5'-bis(diphosphate) + phosphate ⇌ H(+) + guanosine 3'-diphosphate 5'-triphosphate + H2O in the intracellular. guanosine 3'-diphosphate 5'-triphosphate 5'-phosphohydrolase (EC 3.6.1.11, 3.6.1.40), encoded by SCATT_20950 or SCATT_25890.
- H(+) + AMP + guanosine 3'-diphosphate 5'-triphosphate ⇌ ATP + GTP in the intracellular. ATP:GTP 3'-diphosphotransferase (EC 2.7.6.5), encoded by SCATT_45530 or SCATT_53070 or MetaCyc_GJCM_4604_MONOMER.
- H2O + 2',3'-cyclic GMP ⇌ H(+) + 3'-GMP in the intracellular. 2',3'-Cyclic GMP 3'-nucleotidohydrolase (EC 3.1.4.16), encoded by SCATT_11390.
- H2O + 2',3'-cyclic AMP ⇌ H(+) + 3'-AMP in the intracellular. 2',3'-Cyclic AMP 3'-nucleotidohydrolase (EC 3.1.4.16), encoded by SCATT_11390.
- dIDP + ATP ⇌ dITP + ADP in the intracellular. ATP:dIDP phosphotransferase (EC 2.7.4.6), encoded by SCATT_17280.
- H2O + ATP ⇌ H(+) + ADP + phosphate in the intracellular. ATP phosphohydrolase (EC 3.6.3.6), encoded by MetaCyc_GJCM_1101_MONOMER or MetaCyc_GJCM_2325_MONOMER or MetaCyc_GJCM_3891_MONOMER or MetaCyc_GJCM_4186_MONOMER or MetaCyc_GJCM_5429_MONOMER or MetaCyc_GJCM_1375_MONOMER or MetaCyc_GJCM_2458_MONOMER or MetaCyc_GJCM_3680_MONOMER or MetaCyc_GJCM_3681_MONOMER.